Organism: Saccharomyces cerevisiae
Category: Metabolic

Description
The biosynthesis of cardiolipin (CL) begins in the endoplasmic reticulum. Glycerone phosphate interacts with an NADPH resulting in the release of NADP and glycerol 3-phosphate. Glycerol 3-phosphate reacts with glycerol-3-phosphate O-acyltransferase resulting in the release of 1-acyl-sn-glycerol 3-phosphate (lysophosphatidic acid or LysoPA). The resulting compound reacts with an acyl-CoA via lysophosphatidate acyltransferase, resulting in the release of a phosphatidic acid (PA or 1,2-diacyl-sn-glycerol 3-phosphate). Phosphatidic acid is transported to the mitochondrial outer membrane. Once in, it gets transported into the mitochondrial inner membrane. The phosphatidic acid reacts with cytidine triphosphate through a phosphatidate cytidyltransferase resulting in the release of a CDP-diacylglycerol (CDP-DG). The resulting compound reacts with a glycerol 3-phosphate through a CDP-diacylglycerol-glycerol-3-phosphate 3-phosphatidyltransferase resulting in the release of cytidine monophosphate and phosphatidylglycerophosphate (PGP). PGP reacts with phosphatidylglycerophosphatase GEP4 resulting in the release of phosphatidylglycerol (PG). PG reacts with a CDP-DG through a cardiolipin synthase resulting in the release of CL and cytidine monophosphate. Cardiolipin remodelling begins with the removal of an acyl chain to form 1-monolysocardiolipin (1-MLCL) via the lipase Cld1p. This is followed by the enzyme Taz1p transferring an acyl chain from a phospholipid (e.g. phosphatidylcholine) to reform cardiolipin.

Reactions
1. Hydrogen Ion + Glycerone phosphate + NADPH => NADP + Glycerol 3-phosphate
2. (2E)-Hexadecenoyl-CoA + Glycerol 3-phosphate => Coenzyme A + 1-palmitoylglycerol 3-phosphate; catalysed by Glycerol-3-phosphate O-acyltransferase (GPT2, SCT1)
3. Palmityl-CoA + 1-palmitoylglycerol 3-phosphate => Coenzyme A + PA(14:1(11Z)/16:1(9Z)); catalysed by oleoyl-CoA: lysophosphatidate acyltransferase (LOA1, ALE1, TGL4, SLC1, TGL5)
4. Transport: PA(14:1(11Z)/16:1(9Z)) [Mitochondrial Outer Membrane] => PA(14:1(11Z)/16:1(9Z)) [Inner Membrane]; transporter: Ups1/Mdm35p heterodimer (UPS1, MDM35)
5. Transport: PA(14:1(11Z)/16:1(9Z)) [Endoplasmic Reticulum] => PA(14:1(11Z)/16:1(9Z)) [Mitochondrial Outer Membrane]; transporter: ERMES COMPLEX (MMM1, MDM12, MDM10, MDM34)
6. Cytidine triphosphate + Hydrogen Ion + PA(14:1(11Z)/16:1(9Z)) => CDP-DG(14:1(11Z)/16:1(9Z)) + Pyrophosphate; catalysed by Phosphatidate cytidylyltransferase (CDS1, TAM41); EC 2.7.7.41
7. CDP-DG(14:1(11Z)/16:1(9Z)) + Glycerol 3-phosphate => Cytidine monophosphate + Hydrogen Ion + PGP(14:1(11Z)/16:1(9Z)); catalysed by CDP-diacylglycerol--glycerol-3-phosphate 3-phosphatidyltransferase (PGS1); EC 2.7.8.5
8. Water + PGP(14:1(11Z)/16:1(9Z)) => PG(14:1(11Z)/16:1(9Z)) + Phosphate; catalysed by Phosphatidylglycerophosphatase GEP4, mitochondrial (GEP4); EC 3.1.3.27
9. CDP-DG(20:0/20:1(11Z)) + PG(14:1(11Z)/16:1(9Z)) => Cytidine monophosphate + CL(14:1(11Z)/16:1(9Z)/20:0/20:1(11Z)) + Hydrogen Ion; catalysed by Cardiolipin synthase (CMP-forming) (CRD1); EC 2.7.8.41
10. CL(14:1(11Z)/16:1(9Z)/20:0/20:1(11Z)) => CL(14:1(11Z)/16:1(9Z)/20:0/20:1(11Z)) (the change is not specified)
11. CL(14:1(11Z)/16:1(9Z)/20:0/20:1(11Z)) => 1-MLCL(0:0/16:0/16:0/16:0); catalysed by lipase Cldp1 (CENPK1137D_3078)
12. 1-MLCL(0:0/16:0/16:0/16:0) => 2-MLCL(16:0/16:0/16:0/0:0)
13. 2-MLCL(16:0/16:0/16:0/0:0) => 2-MLCL(16:0/16:0/16:0/0:0) (the change is not specified)
14. 2-MLCL(16:0/16:0/16:0/0:0) => CL(14:1(11Z)/16:1(9Z)/20:0/20:1(11Z)); catalysed by transacylase Taz1p (CENPK1137D_1833)

Proteins
Glycerol-3-phosphate O-acyltransferase 2 (GPT2, P36148); Glycerol-3-phosphate O-acyltransferase 1 (SCT1, P32784); acyl-CoA:lyso-phospholipid acyltransferase (ALE1, Q08548); Probable 1-acyl-sn-glycerol-3-phosphate acyltransferase (SLC1, P33333); Lipase 4 (TGL4, P36165); Lysophosphatidic acid:oleoyl-CoA acyltransferase 1 (LOA1, Q06508); Lipase 5 (TGL5, Q12043); CDP-diacylglycerol--glycerol-3-phosphate 3-phosphatidyltransferase (PGS1, P25578); Phosphatidate cytidylyltransferase, mitochondrial (TAM41, P53230); Phosphatidylglycerophosphatase GEP4, mitochondrial (GEP4, P38812); Protein UPS1, mitochondrial (UPS1, Q05776); Mitochondrial distribution and morphology protein 34 (MDM34, P53083); Phosphatidate cytidylyltransferase (CDS1, P38221); Mitochondrial distribution and morphology protein 35 (MDM35, O60200); Maintenance of mitochondrial morphology protein 1 (MMM1, P41800); Mitochondrial distribution and morphology protein 10 (MDM10, P18409); Mitochondrial distribution and morphology protein 12 (MDM12, Q92328); Cardiolipin synthase (CMP-forming) (CRD1, Q07560); lipase Cldp1 (CENPK1137D_3078, N1P9W4); transacylase Taz1p (CENPK1137D_1833, N1NWI7)

Metabolites
(2E)-Hexadecenoyl-CoA; 1-MLCL(0:0/16:0/16:0/16:0); 1-palmitoylglycerol 3-phosphate; 2-MLCL(16:0/16:0/16:0/0:0); CDP-DG(14:1(11Z)/16:1(9Z)); CDP-DG(20:0/20:1(11Z)); CL(14:1(11Z)/16:1(9Z)/20:0/20:1(11Z)); Coenzyme A; Cytidine monophosphate; Cytidine triphosphate; Glycerol 3-phosphate; Glycerone phosphate; Hydrogen Ion; NADP; NADPH; PA(14:1(11Z)/16:1(9Z)); PG(14:1(11Z)/16:1(9Z)); PGP(14:1(11Z)/16:1(9Z)); Palmityl-CoA; Phosphate; Pyrophosphate; Water

Pathway: Cardiolipin Biosynthesis CL(14:1(11Z)/16:1(9Z)/20:0/20:1(11Z)) (SMP0009362, PW010220)